One subsystem of Serinicoccus-marinus (paromita98/RECONSTRUCTION-OF-GENOME-SCALE-METABOLIC-MODEL), a genome-scale metabolic model of Serinicoccus marinus: 16 reactions and 3 genes.

- Glucose-1-phosphate <-> D-glucose-6-phosphate in the cytosol. alpha-D-Glucose 1-phosphate 1,6-phosphomutase (EC 5.4.2.2, 2.7.5.1), encoded by NZ_CP043808_1_2279645_2281066 or NZ_CP043808_1_888447_889832.
- Ribose 1-phosphate <-> ribose-5-phosphate in the cytosol. D-Ribose 1,5-phosphomutase (EC 5.4.2.2, 2.7.5.1), encoded by NZ_CP043808_1_2279645_2281066 or NZ_CP043808_1_888447_889832.
- Maltose <-> TRHL in the cytosol. Maltose alpha-D-glucosylmutase (EC 5.4.99.16), no gene assigned.
- alpha-Maltose <-> TRHL in the cytosol. Maltose alpha-D-glucosylmutase (EC 5.4.99.16), no gene assigned.
- beta-Maltose <-> TRHL in the cytosol. Maltose alpha-D-glucosylmutase (EC 5.4.99.16), no gene assigned.
- H2O + Trehalose 6-phosphate -> Phosphate + TRHL in the cytosol. Trehalose-6-phosphate phosphohydrolase (EC 3.1.3.12), no gene assigned.
- alpha-D-Hexose 1-phosphate <-> alpha-D-Hexose 6-phosphate in the cytosol. alpha-D-Hexose 1-phosphate 1,6-phosphomutase (EC 5.4.2.2, 2.7.5.1), encoded by NZ_CP043808_1_2279645_2281066 or NZ_CP043808_1_888447_889832.
- branching glycogen -> Glycogen in the cytosol. 1,4-alpha-glucan branching enzyme (glycogen -> bglycogen) (EC 2.4.1.18), encoded by NZ_CP043808_1_3164353_3162644.
- Amylose <-> Glycogen in the cytosol. 1,4-alpha-glucan branching enzyme (EC 2.4.1.18), encoded by NZ_CP043808_1_3164353_3162644.
- Glucose-1-phosphate <-> beta-D-Glucose 6-phosphate in the cytosol. alpha-D-glucose 1,6-phosphomutase (EC 5.4.2.2, 2.7.5.1), encoded by NZ_CP043808_1_2279645_2281066 or NZ_CP043808_1_888447_889832.
- Ribose 1-phosphate <-> alpha-D-Ribose 5-phosphate in the cytosol. D-Ribose 1,5-phosphomutase (EC 5.4.2.2, 2.7.5.1), encoded by NZ_CP043808_1_2279645_2281066 or NZ_CP043808_1_888447_889832.
- H2O + 6-O-mycolyl-trehalose-6-phosphate-c0 -> Phosphate + alpha,alpha'-Trehalose 6-mycolate in the cytosol. 6-O-mycolyl-trehalose-6-phosphatase (EC 3.1.3.12), no gene assigned.
- H2O + 6-O-cis-methoxy-mycolyl-trehalose 6-phosphate -> Phosphate + trehalose-cis-methoxy-mono-mycolate in the cytosol. 6-O-cis-methoxy-mycolyl-trehalose-6-phosphatase (EC 3.1.3.12), no gene assigned.
- H2O + 6-O-trans-methoxy-mycolyl-trehalose 6-phosphate -> Phosphate + trehalose-trans-methoxy-mono-mycolate in the cytosol. 6-O-trans-methoxy-mycolyl-trehalose-6-phosphatase (EC 3.1.3.12), no gene assigned.
- H2O + 6-O-cis-keto-mycolyl-trehalose 6-phosphate -> Phosphate + trehalose-cis-keto-mono-mycolate in the cytosol. 6-O-cis-keto-mycolyl-trehalose-6-phosphatase (EC 3.1.3.12), no gene assigned.
- H2O + 6-O-trans-keto-mycolyl-trehalose 6-phosphate -> Phosphate + trehalose-trans-keto-mono-mycolate in the cytosol. 6-O-trans-keto-mycolyl-trehalose-6-phosphatase (EC 3.1.3.12), no gene assigned.

Subsystem: glycogen biosynthesis III (from alpha-maltose 1-phosphate)